SRR9222445.asm1 (Gibbons-Lab/2021_microbiome_course_data): Starch and sucrose metabolism
Organism: an organism or community that the file does not name
8 reactions and 5 genes.
The model file names no subsystems; reactions are grouped by the subsystem or pathway that their identifiers have in BiGG, VMH, KEGG or MetaCyc, so a group may be only a fragment of its pathway.

- Cellobiose 6 phosphate C12H21O14P + H2O -> D-Glucose 6-phosphate + D-Glucose + 2 H+ in the cytosol. 6PHBG_2, encoded by k141_830_101.
- H2O + Alpha,alpha'-Trehalose 6-phosphate <-> D-Fructose + D-Glucose 6-phosphate in the cytosol. Beta-fructofuranosidase, encoded by k141_830_101. MetaNetX MNXR99591.
- H2O + Maltose 6'-phosphate <-> D-Glucose 6-phosphate + D-Glucose in the cytosol. Maltose 6  phosphate glucosidase (EC 3.2.1.122), encoded by k141_830_101. Rhea 20421, 20422; KEGG R00838, R06115; MetaNetX MNXR101336.
- Cellobiose + H2O <-> 2 D-Glucose in the cytosol. Beta-glucosidase (EC 3.2.1.21, 3.2.1.74), no gene assigned. KEGG R00306, R06104; MetaNetX MNXR96241.
- H2O + Maltose -> 2 D-Glucose in the cytosol. Alpha glucosidase (EC 3.2.1.20), encoded by k141_830_219. KEGG R00028; MetaNetX MNXR101350.
- Maltose + Phosphate -> Beta D Glucose 1 phosphate + D-Glucose in the cytosol. Maltose phosphorylase (EC 2.4.1.8), encoded by k141_960_24. Rhea 21116, 21117; KEGG R01555, R06040; MetaNetX MNXR101717.
- Beta D Glucose 1 phosphate -> D-Glucose 6-phosphate in the cytosol. PGMT_2, encoded by k141_960_23.
- Maltose + Phosphate -> H2O + Maltose 6'-phosphate in the cytosol. MNXR86162, encoded by k141_1084_107.

Genes: k141_830_101, k141_830_219, k141_960_24, k141_1084_107, k141_960_23